De Novo Pyrimidine Synthesis in an organism or community that the file does not name
Subsystem of 2016_01_26_model (marichards/methanococcus), a genome-scale metabolic model of an organism or community that the file does not name. It holds 7 reactions and 11 genes.

1. UMP:pyrophosphate phosphoribosyltransferase, EC 2.4.2.9
   Uracil + PRPP => PPi + UMP  (cytosol)
   Genes: mmp0680
   KEGG R00966

2. (S)-Dihydroorotate amidohydrolase, EC 3.5.2.3
   H2O + S-Dihydroorotate <=> H+ + N-Carbamoyl-L-aspartate  (cytosol)
   Genes: mmp1009
   KEGG R01993

3. Carbon-dioxide:L-glutamine amido-ligase (ADP-forming,, EC 6.3.5.5
   H2O + 2 ATP + H2CO3 + L-Glutamine => H+ + Phosphate + 2 ADP + L-Glutamate + Carbamoylphosphate  (cytosol)
   Genes: mmp1589 and mmp1013
   KEGG R00575

4. Carbamoyl-phosphate:L-aspartate carbamoyltransferase, EC 2.1.3.2
   L-Aspartate + Carbamoylphosphate => 2 H+ + Phosphate + N-Carbamoyl-L-aspartate  (cytosol)
   Genes: mmp1104 or mmp1659
   KEGG R01397

5. (S)-Dihydroorotate:(acceptor) oxidoreductase, EC 1.3.1.14, 1.3.99.11, 1.3.3.2
   NAD + S-Dihydroorotate <=> H+ + NADH + Orotate  (cytosol)
   Genes: mmp0439 and mmp0919
   KEGG R01869

6. Orotidine-5'-phosphate:pyrophosphate phosphoribosyltransferase, EC 2.4.2.10
   PRPP + Orotate => PPi + Orotidylic acid  (cytosol)
   Genes: mmp0079 or mmp1492
   KEGG R01870

7. Orotidine-5'-phosphate carboxy-lyase, EC 4.1.1.23
   H+ + Orotidylic acid => CO2 + UMP  (cytosol)
   Genes: mmp0602
   KEGG R00965

Genes: mmp1104, mmp1659, mmp0602, mmp0680, mmp1009, mmp1589, mmp1013, mmp0079, mmp1492, mmp0439, mmp0919